A KEGG organism pathway
Organism: Pseudonocardia sp. HH130630-07 (Prokaryotes > Bacteria > Actinomycetota > Pseudonocardia)
Projected from a reference pathway through KEGG orthologs, so not all of it need apply to this organism.
Only part of this genome's gene assignments is listed here.

[Reaction sequence 1 (genes listed for only part of it)]
1. Phenylacetic acid => Phenylacetyl-CoA. ATP + Phenylacetic acid + CoA <=> AMP + Diphosphate + Phenylacetyl-CoA (R02539, EC 6.2.1.30). Catalysed by phenylacetate-CoA ligase: AFB00_03455.
2. Phenylacetyl-CoA => 2-(1,2-Epoxy-1,2-dihydrophenyl)acetyl-CoA. Phenylacetyl-CoA + Oxygen + NADPH + H+ <=> 2-(1,2-Epoxy-1,2-dihydrophenyl)acetyl-CoA + H2O + NADP+ (R09838, EC 1.14.13.149). Catalysed by ring-1,2-phenylacetyl-CoA epoxidase subunit PaaA: AFB00_03480; ring-1,2-phenylacetyl-CoA epoxidase subunit PaaC: AFB00_03490; ring-1,2-phenylacetyl-CoA epoxidase subunit PaaE: AFB00_03500.
3. 2-(1,2-Epoxy-1,2-dihydrophenyl)acetyl-CoA <=> 2-Oxepin-2(3H)-ylideneacetyl-CoA (R09837, EC 5.3.3.18). Catalysed by 2-(1,2-epoxy-1,2-dihydrophenyl)acetyl-CoA isomerase: AFB00_03465, AFB00_26470.
4. 2-Oxepin-2(3H)-ylideneacetyl-CoA => 3-Oxo-5,6-dehydrosuberyl-CoA semialdehyde. 2-Oxepin-2(3H)-ylideneacetyl-CoA + H2O <=> 3-Oxo-5,6-dehydrosuberyl-CoA semialdehyde (R09836, EC 3.3.2.12). Catalysed by oxepin-CoA hydrolase / 3-oxo-5,6-dehydrosuberyl-CoA semialdehyde dehydrogenase: AFB00_03460.
5. 3-Oxo-5,6-dehydrosuberyl-CoA semialdehyde => 3-Oxo-5,6-dehydrosuberyl-CoA. 3-Oxo-5,6-dehydrosuberyl-CoA semialdehyde + NADP+ + H2O <=> 3-Oxo-5,6-dehydrosuberyl-CoA + NADPH + H+ (R09820, EC 1.2.1.91). Catalysed by oxepin-CoA hydrolase / 3-oxo-5,6-dehydrosuberyl-CoA semialdehyde dehydrogenase: AFB00_03460.
6. 3-Oxo-5,6-dehydrosuberyl-CoA => 5-Carboxy-2-pentenoyl-CoA. 3-Oxo-5,6-dehydrosuberyl-CoA + CoA <=> 5-Carboxy-2-pentenoyl-CoA + Acetyl-CoA (R09839, EC 2.3.1.223). Catalysed by 2-(1,2-epoxy-1,2-dihydrophenyl)acetyl-CoA isomerase: AFB00_03465, AFB00_26470.
7. 5-Carboxy-2-pentenoyl-CoA => (3S)-3-Hydroxyadipyl-CoA. 5-Carboxy-2-pentenoyl-CoA + H2O <=> (3S)-3-Hydroxyadipyl-CoA (R06942, EC 4.2.1.17). Catalysed by enoyl-CoA hydratase: AFB00_04460, AFB00_14675.
8. (3S)-3-Hydroxyadipyl-CoA => 3-Oxoadipyl-CoA. (3S)-3-Hydroxyadipyl-CoA + NAD+ <=> 3-Oxoadipyl-CoA + NADH + H+ (R06941, EC 1.1.1.157). Catalysed by 3-hydroxybutyryl-CoA dehydrogenase: AFB00_04610, AFB00_07685.
9. 3-Oxoadipyl-CoA => Succinyl-CoA. Reaction R00829.

[Further reactions]
  trans-Cinnamate => cis-3-(3-Carboxyethenyl)-3,5-cyclohexadiene-1,2-diol. trans-Cinnamate + Oxygen + NADH + H+ <=> cis-3-(3-Carboxyethenyl)-3,5-cyclohexadiene-1,2-diol + NAD+ (R06783, EC 1.14.12.19). Catalysed by 3-phenylpropionate/trans-cinnamate dioxygenase ferredoxin reductase component: AFB00_18105, AFB00_24055.
  trans-3-Hydroxycinnamate => trans-2,3-Dihydroxycinnamate. trans-3-Hydroxycinnamate + Oxygen + NADH + H+ <=> trans-2,3-Dihydroxycinnamate + H2O + NAD+ (R06787, EC 1.14.13.127). Catalysed by 3-(3-hydroxy-phenyl)propionate hydroxylase: AFB00_05385.
  2-Hydroxy-2,4-pentadienoate => 4-Hydroxy-2-oxopentanoate. 2-Hydroxy-2,4-pentadienoate + H2O <=> 4-Hydroxy-2-oxopentanoate (R02601, EC 4.2.1.80). Catalysed by 2-keto-4-pentenoate hydratase: AFB00_08320.
  3-(3-Hydroxyphenyl)propanoic acid => 3-(2,3-Dihydroxyphenyl)propanoate. 3-(3-Hydroxyphenyl)propanoic acid + Oxygen + NADH + H+ <=> 3-(2,3-Dihydroxyphenyl)propanoate + H2O + NAD+ (R06786, EC 1.14.13.127). Catalysed by 3-(3-hydroxy-phenyl)propionate hydroxylase: AFB00_05385.
  Phenylpropanoate => cis-3-(Carboxy-ethyl)-3,5-cyclo-hexadiene-1,2-diol. Phenylpropanoate + Oxygen + NADH + H+ <=> cis-3-(Carboxy-ethyl)-3,5-cyclo-hexadiene-1,2-diol + NAD+ (R06782, EC 1.14.12.19). Catalysed by 3-phenylpropionate/trans-cinnamate dioxygenase ferredoxin reductase component: AFB00_18105, AFB00_24055.
  Phenylpyruvate <=> L-Phenylalanine. L-Phenylalanine + 2-Oxoglutarate <=> Phenylpyruvate + L-Glutamate (R00694, EC 2.6.1.9). Catalysed by histidinol-phosphate aminotransferase: AFB00_00540, AFB00_04170, AFB00_10055, AFB00_22815.
  D-Phenylalanine => Phenylpyruvate. D-Phenylalanine + H2O + Quinone <=> Phenylpyruvate + Ammonia + Hydroquinone (R01374, EC 1.4.5.1). Catalysed by D-amino-acid dehydrogenase: AFB00_25140.
  Phenylpyruvate => 2-Hydroxyphenylacetate. Phenylpyruvate + Oxygen <=> 2-Hydroxyphenylacetate + CO2 (R01372, EC 1.13.11.27). Catalysed by 4-hydroxyphenylpyruvate dioxygenase: AFB00_13265.
  2-Phenylacetamide => Phenylacetic acid. 2-Phenylacetamide + H2O <=> Phenylacetic acid + Ammonia (R02540, EC 3.5.1.4). Catalysed by amidase: AFB00_09840, AFB00_13270, AFB00_18350, AFB00_25015, AFB00_30795.
  L-Phenylalanine => 2-Phenylacetamide. L-Phenylalanine + Oxygen <=> 2-Phenylacetamide + CO2 (R00698, EC 1.11.1.21). Catalysed by catalase-peroxidase: AFB00_16615.
  Phenethylamine <=> Phenylacetaldehyde. Phenethylamine + Oxygen + H2O <=> Phenylacetaldehyde + Ammonia + Hydrogen peroxide (R02613, EC 1.4.3.21). Catalysed by primary-amine oxidase: AFB00_02095.

This pathway is Phenylalanine metabolism - Pseudonocardia sp. HH130630-07.
KEGG pathway phh00360
Class: Metabolism > Amino acid metabolism
